GCA_013393365.1 (dienerlab/2026_strain_course): L-leucine degradation I
Organism: an organism or community that the file does not name
4 reactions and 3 genes.

reaction | equation | compartment | EC | gene rule | PMID
rxn00806_c0: L-Leucine:2-oxoglutarate aminotransferase | 2-Oxoglutarate + L-Leucine <=> L-Glutamate + 4MOP | cytosol | 2.6.1.42 | AP022321_1_1069 | -
rxn00903_c0: L-Valine:2-oxoglutarate aminotransferase | 2-Oxoglutarate + L-Valine <=> L-Glutamate + 3-Methyl-2-oxobutanoate | cytosol | 2.6.1.42 | AP022321_1_1069 | -
rxn01575_c0: L-Isoleucine:2-oxoglutarate aminotransferase | 2-Oxoglutarate + L-Isoleucine <=> L-Glutamate + 3MOP | cytosol | 2.6.1.42 | AP022321_1_1069 | -
rxn02889_c0: 3-Methylcrotonoyl-CoA:carbon-dioxide ligase (ADP-forming) | ATP + H2CO3 + Dimethylacryloyl-CoA => Phosphate + H+ + ADP + 3-Methylglutaconyl-CoA | cytosol | 6.4.1.4 | AP022321_1_1062 and AP022321_1_567 | -

Genes: AP022321_1_1069, AP022321_1_1062, AP022321_1_567